Cardiolipin Biosynthesis CL(20:2(11Z,14Z)/20:5(5Z,8Z,11Z,14Z,17Z)/18:1(9Z)/20:5(5Z,8Z,11Z,14Z,17Z)) (SMP0337485)

Organism: Mus musculus
Category: Metabolite Pathway / Metabolic

Summary:
Cardiolipin (CL) is an important component of the inner mitochondrial membrane where it constitutes about 20% of the total lipid composition. It is essential for the optimal function of numerous enzymes that are involved in mitochondrial energy metabolism (Wikipedia). Cardiolipin biosynthesis occurs mainly in the mitochondria, but there also exists an alternative synthesis route for CDP-diacylglycerol that takes place in the endoplasmic reticulum. This second route may supplement this pathway. All membrane-localized enzymes are coloured dark green in the image. First, dihydroxyacetone phosphate (or glycerone phosphate) from glycolysis is used by the cytosolic enzyme glycerol-3-phosphate dehydrogenase [NAD(+)] to synthesize sn-glycerol 3-phosphate. Second, the mitochondrial outer membrane enzyme glycerol-3-phosphate acyltransferase esterifies an acyl-group to the sn-1 position of sn-glycerol 3-phosphate to form 1-acyl-sn-glycerol 3-phosphate (lysophosphatidic acid or LPA). Third, the enzyme 1-acyl-sn-glycerol-3-phosphate acyltransferase converts LPA into phosphatidic acid (PA or 1,2-diacyl-sn-glycerol 3-phosphate) by esterifying an acyl-group to the sn-2 position of the glycerol backbone. PA is then transferred to the inner mitochondrial membrane to continue cardiolipin synthesis. Fourth, magnesium-dependent phosphatidate cytidylyltransferase catalyzes the conversion of PA into CDP-diacylglycerol. Fifth, CDP-diacylglycerol--glycerol-3-phosphate 3-phosphatidyltransferase synthesizes phosphatidylglycerophosphate (PGP). Sixth, phosphatidylglycerophosphatase and protein-tyrosine phosphatase dephosphorylates PGP to form phosphatidylglycerol (PG). Last, cardiolipin synthase catalyzes the synthesis of cardiolipin by transferring a phosphatidyl group from a second CDP-diacylglycerol to PG. It requires a divalent metal cation cofactor.

Reactions among these elements:
1. Dihydroxyacetone phosphate + NADH => Glycerol 3-phosphate + NAD; enzyme: Glycerol-3-phosphate dehydrogenase [NAD(+)], cytoplasmic (Gpd1)
2. Eicosadienoyl-CoA + Glycerol 3-phosphate => Coenzyme A + LysoPA(20:2(11Z,14Z)/0:0); enzyme: Glycerol-3-phosphate acyltransferase (Gpam)
3. LysoPA(20:2(11Z,14Z)/0:0) + Eicosapentaenoyl-CoA => Coenzyme A + PA(20:2(11Z,14Z)/20:5(5Z,8Z,11Z,14Z,17Z)); enzyme: 1-Acyl-sn-glycerol-3-phosphate acyltransferase epsilon

Proteins:
Glycerol-3-phosphate dehydrogenase [NAD(+)], cytoplasmic (Gpd1, P13707); Glycerol-3-phosphate dehydrogenase [NAD(+)], cytoplasmic (Gpd1, Q5DTS5); 1-Acyl-sn-glycerol-3-phosphate acyltransferase epsilon (Agpat5, Q9D1E8); 1-acyl-sn-glycerol-3-phosphate acyltransferase epsilon (Agpat5, Q8CGN6); Phosphatidate cytidylyltransferase 2 (Cds2, Q99L43); Phosphatidate cytidylyltransferase 2 (Cds2, Q6NSU1); CDP-diacylglycerol--glycerol-3-phosphate 3-phosphatidyltransferase, mitochondrial (Pgs1, Q8BHF7); CDP-diacylglycerol--glycerol-3-phosphate 3-phosphatidyltransferase, mitochondrial (Pgs1, Q8R4R7); Phosphatidylglycerophosphatase and protein-tyrosine phosphatase 1 (Ptpmt1, Q66GT5); Phosphatidylglycerophosphatase and protein-tyrosine phosphatase 1 (Ptpmt1, Q9D622); Glycerol-3-phosphate acyltransferase; Cardiolipin synthase

Genes in the diagram:
Gpam, Crls1

Metabolites:
CDP-DG(18:1(9Z)/20:5(5Z,8Z,11Z,14Z,17Z)); Coenzyme A; Cytidine monophosphate; Cytidine triphosphate; Dihydroxyacetone phosphate; Eicosadienoyl-CoA; Eicosapentaenoyl-CoA; Glycerol 3-phosphate; Hydrogen Ion; LysoPA(20:2(11Z,14Z)/0:0); NAD; NADH; PA(20:2(11Z,14Z)/20:5(5Z,8Z,11Z,14Z,17Z)); PG(16:0/16:0); Phosphate; Pyrophosphate; Water

References:
PMID 3027100, PMID 3755721, PMID 3015943, PMID 1721057, PMID 16682971, PMID 16141072